One subsystem of AGORA 1.03 Staphylococcus capitis QN1, a genome-scale metabolic model of Staphylococcus capitis QN1: 4 reactions and 4 genes.

1. Aminobutyraldehyde Dehydrogenase, EC 1.2.1.-, 1.2.1.19, 1.2.1.3
   4-Aminobutanal + H2O + NAD+ -> 4-Aminobutanoate + 2 H+ + NADH  (cytosol)
   Genes: ((g.25284.CDS.1065 or g.25284.CDS.998)) or ((g.25284.CDS.778))

2. 4-Aminobutyraldehyde:nad[c]+ oxidoreductase
   4-Aminobutanal + H2O + NADP+ <-> 4-Aminobutanoate + 2 H+ + NADPH  (cytosol)
   Genes: g.25284.CDS.998 or g.25284.CDS.1065

3. Aspartate 1-Decarboxylase, EC 4.1.1.11, 4.1.1.15
   L-aspartate(1-) + H+ -> beta-alanine + CO2  (cytosol)
   Genes: 1189311.3.peg.1214

4. Beta-Aminopropion Aldehyde:NAD+ Oxidoreductase
   beta-Aminopropion aldehyde + H2O + NAD+ -> beta-alanine + 2 H+ + NADH  (cytosol)
   Genes: g.25284.CDS.1065 or g.25284.CDS.998

Subsystem: beta-Alanine metabolism